One subsystem of 1235829.3 (emmamglass/PATHGENN), a genome-scale metabolic model of Streptococcus pyogenes A20: 7 reactions and 8 genes.
The model file names no subsystems; reactions are grouped by the subsystem or pathway that their identifiers have in BiGG, VMH, KEGG or MetaCyc, so a group may be only a fragment of its pathway.
The model names genes by KEGG entries, such as spy:SPy_0374. These are probably homologs, not this organism's own genes.

1. Undecaprenyl-diphosphate phosphohydrolase, EC 3.6.1.27
   Bactoprenyl diphosphate + H2O → Undecaprenylphosphate + Phosphate + 2 H+  (cytosol)
   Genes: spy:SPy_0374 or spy:SPy_0280

2. Udpmurac(Oyl-L-Ala-D-Gamma-Glu-L-Lys-D-Ala-D-Ala):Undecaprenyl-Phosphate Phospho-N-Acetylmuramoyl-Pentapeptide-Transferase, EC 2.7.8.13
   UDPMurAc(oyl-L-Ala-D-gamma-Glu-L-Lys-D-Ala-D-Ala) + Undecaprenylphosphate ⇌ MurAc(oyl-L-Ala-D-gamma-Glu-L-Lys-D-Ala-D-Ala)-diphospho- undecaprenol + UMP  (cytosol)
   Genes: spy:SPy_1662

3. Udp-N-Acetylmuramoyl-L-Alanyl-Gamma-D-Glutamyl-Meso-2,6-Diaminopimeloyl-D-Alanyl-D-Alanine:Undecaprenyl-Phosphate Phospho-N-Acetylmuramoyl-Pentapeptide-Transferase, EC 2.7.8.13
   Undecaprenylphosphate + UDP-N-acetylmuramoyl-L-alanyl-D-glutamyl-6-carboxy-L-lysyl-D-alanyl- D-alanine ⇌ Undecaprenyl-diphospho-N-acetylmuramoyl-L-alanyl-D-glutamyl-meso-2-6-diaminopimeloyl-D-alanyl-D-alanine + UMP  (cytosol)
   Genes: spy:SPy_1662

4. Udp-N-Acetyl-D-Glucosamine:Undecaprenyl-Diphospho-N-Acetylmuramoyl-L-Alanyl-Gamma-D-Glutamyl-Meso-2,6-Diaminopimeloyl-D-Alanyl-D-Alanine 4-Beta-N-Acetylglucosaminlytransferase, EC 2.4.1.227
   Undecaprenyl-diphospho-N-acetylmuramoyl-L-alanyl-D-glutamyl-meso-2-6-diaminopimeloyl-D-alanyl-D-alanine + UDP-N-acetylglucosamine ⇌ Undecaprenyl-diphospho-N-acetylmuramoyl--N-acetylglucosamine-L-ala-D-glu-meso-2-6-diaminopimeloyl-D-ala-D-ala + UDP  (cytosol)
   Genes: spy:SPy_1524

5. Udp-N-Acetyl-D-Glucosamine:N-Acetyl-Alpha-D-Muramyl(Oyl-L-Ala-Gamma-D-Glu-L-Lys-D-Ala-D-Ala)-Diphosphoundecaprenol 4-Beta-N-Acetylglucosaminlytransferase, EC 2.4.1.227
   UDP-N-acetylglucosamine + MurAc(oyl-L-Ala-D-gamma-Glu-L-Lys-D-Ala-D-Ala)-diphospho- undecaprenol ⇌ Undecaprenyl-diphospho-N-acetylmuramoyl-(N-acetylglucosamine)-L-alanyl-gamma-D-glutamyl-L-lysyl-D-alanyl-D-alanine + UDP  (cytosol)
   Genes: spy:SPy_1524

6. Udp-N-Acetylmuramoyl-L-Alanyl-D-Glutamate:L-Lysine Gamma-Ligase (Adp-Forming), EC 6.3.2.7
   L-Lysine + UDP-N-acetylmuramoyl-L-alanyl-D-glutamate + ATP → UDP-N-acetylmuramoyl-L-alanyl-D-glutamyl-L-lysine + ADP + Phosphate + H+  (cytosol)
   Genes: spya:A20_0373c

7. Udp-N-Acetylmuramoyl-L-Alanyl-D-Glutamyl-L-Lysine:Alanyl-D-Alanine Ligase (Adp-Forming), EC 6.3.2.10
   ATP + Ala-Ala + UDP-N-acetylmuramoyl-L-alanyl-D-glutamyl-L-lysine ⇌ UDP-N-acetylmuramoyl-L-alanyl-D-glutamyl-L-lysyl-D-alanyl-D-alanine + ADP + Phosphate + H+  (cytosol)
   Genes: spy:SPy_1420 or slac:SKTS_14590 or halk:CUU95_12670

Genes: spy:SPy_0374, spy:SPy_0280, spya:A20_0373c, spy:SPy_1420, slac:SKTS_14590, halk:CUU95_12670, spy:SPy_1662, spy:SPy_1524

Subsystem: Peptidoglycan biosynthesis